Cardiolipin Biosynthesis CL(18:4(6Z,9Z,12Z,15Z)/20:5(5Z,8Z,11Z,14Z,17Z)/22:5(4Z,7Z,10Z,13Z,16Z)/18:2(9Z,12Z)) (SMP0220403)

Organism: Homo sapiens
Category: Metabolite Pathway / Metabolic

Description:
Cardiolipin (CL) is an important component of the inner mitochondrial membrane where it constitutes about 20% of the total lipid composition. It is essential for the optimal function of numerous enzymes that are involved in mitochondrial energy metabolism (Wikipedia). Cardiolipin biosynthesis occurs mainly in the mitochondria, but there also exists an alternative synthesis route for CDP-diacylglycerol that takes place in the endoplasmic reticulum. This second route may supplement this pathway. All membrane-localized enzymes are coloured dark green in the image. First, dihydroxyacetone phosphate (or glycerone phosphate) from glycolysis is used by the cytosolic enzyme glycerol-3-phosphate dehydrogenase [NAD(+)] to synthesize sn-glycerol 3-phosphate. Second, the mitochondrial outer membrane enzyme glycerol-3-phosphate acyltransferase esterifies an acyl-group to the sn-1 position of sn-glycerol 3-phosphate to form 1-acyl-sn-glycerol 3-phosphate (lysophosphatidic acid or LPA). Third, the enzyme 1-acyl-sn-glycerol-3-phosphate acyltransferase converts LPA into phosphatidic acid (PA or 1,2-diacyl-sn-glycerol 3-phosphate) by esterifying an acyl-group to the sn-2 position of the glycerol backbone. PA is then transferred to the inner mitochondrial membrane to continue cardiolipin synthesis. Fourth, magnesium-dependent phosphatidate cytidylyltransferase catalyzes the conversion of PA into CDP-diacylglycerol. Fifth, CDP-diacylglycerol--glycerol-3-phosphate 3-phosphatidyltransferase synthesizes phosphatidylglycerophosphate (PGP). Sixth, phosphatidylglycerophosphatase and protein-tyrosine phosphatase dephosphorylates PGP to form phosphatidylglycerol (PG). Last, cardiolipin synthase catalyzes the synthesis of cardiolipin by transferring a phosphatidyl group from a second CDP-diacylglycerol to PG. It requires a divalent metal cation cofactor.

Reactions among these elements:
1. Dihydroxyacetone phosphate + NADH => Glycerol 3-phosphate + NAD; catalyst: Glycerol-3-phosphate dehydrogenase [NAD(+)], cytoplasmic (GPD1)
2. Stearidonoyl-CoA + Glycerol 3-phosphate => Coenzyme A + LysoPA(18:4(6Z,9Z,12Z,15Z)/0:0); catalyst: Glycerol-3-phosphate acyltransferase (GPAM)
3. LysoPA(18:4(6Z,9Z,12Z,15Z)/0:0) + Eicosapentaenoyl-CoA => Coenzyme A + PA(18:4(6Z,9Z,12Z,15Z)/20:5(5Z,8Z,11Z,14Z,17Z)); catalyst: 1-Acyl-sn-glycerol-3-phosphate acyltransferase epsilon

Proteins:
Glycerol-3-phosphate dehydrogenase [NAD(+)], cytoplasmic (GPD1, P21695); 1-Acyl-sn-glycerol-3-phosphate acyltransferase epsilon (AGPAT5, Q9NUQ2); Phosphatidate cytidylyltransferase 2 (CDS2, O95674); CDP-diacylglycerol--glycerol-3-phosphate 3-phosphatidyltransferase, mitochondrial (PGS1, Q32NB8); Phosphatidylglycerophosphatase and protein-tyrosine phosphatase 1 (PTPMT1, Q8WUK0); Cardiolipin synthase (CRLS1, Q9UJA2); Glycerol-3-phosphate acyltransferase

Genes in the diagram:
GPAM

Metabolites:
CDP-DG(22:5(4Z,7Z,10Z,13Z,16Z)/18:2(9Z,12Z)); Coenzyme A; Cytidine monophosphate; Cytidine triphosphate; Dihydroxyacetone phosphate; Eicosapentaenoyl-CoA; Glycerol 3-phosphate; Hydrogen Ion; LysoPA(18:4(6Z,9Z,12Z,15Z)/0:0); NAD; NADH; PA(18:4(6Z,9Z,12Z,15Z)/20:5(5Z,8Z,11Z,14Z,17Z)); PG(16:0/16:0); Phosphate; Pyrophosphate; Stearidonoyl-CoA; Water

References:
PMID 16678169, PMID 21173190, PMID 22409430, PMID 16460752, PMID 24549054, PMID 7772607, PMID 14702039, PMID 17974005